KBase model GCF_000270245.1: Streptomycin biosynthesis
Organism: Microlunatus phosphovorus NM-1
6 reactions and 15 genes.
The model file names no subsystems; reactions are grouped by the subsystem or pathway that their identifiers have in BiGG, VMH, KEGG or MetaCyc, so a group may be only a fragment of its pathway.

1. dTTP:alpha-D-glucose-1-phosphate thymidylyltransferase (rxn01675_c0), EC 2.7.7.24
   Glucose-1-phosphate + TTP <-> PPi + dTDPglucose  (cytosol)
   Genes: MLP_RS10855
   KEGG R02328

2. dTDPglucose 4,6-hydro-lyase (rxn01997_c0), EC 4.2.1.46
   dTDPglucose -> H2O + dTDP-4-oxo-6-deoxy-D-glucose  (cytosol)
   Genes: MLP_RS10865
   KEGG R06513

3. dTDP-4-dehydro-6-deoxy-D-glucose 3,5-epimerase (rxn02000_c0), EC 5.1.3.13
   dTDP-4-oxo-6-deoxy-D-glucose <-> dTDP-4-oxo-L-rhamnose  (cytosol)
   Genes: MLP_RS10870
   KEGG R06514

4. dTDP-6-deoxy-L-mannose:NADP+ 4-oxidoreductase (rxn02003_c0), EC 1.1.1.133
   NADP + dTDP-rhamnose <-> NADPH + H+ + dTDP-4-oxo-L-rhamnose  (cytosol)
   Genes: MLP_RS10870
   KEGG R02777

5. 1D-myo-Inositol 3-phosphate phosphohydrolase (rxn00883_c0), EC 3.1.3.25
   H2O + Inositol 3-phosphate -> Phosphate + L-Inositol  (cytosol)
   Genes: MLP_RS06255 and MLP_RS17830
   KEGG R01187

6. myo-Inositol:NAD+ 2-oxidoreductase (rxn00879_c0), EC 1.1.1.18
   NAD + L-Inositol <-> NADH + H+ + 2-Inosose  (cytosol)
   Genes: MLP_RS22965 and MLP_RS10560 and MLP_RS13175 and MLP_RS16835 and MLP_RS13670 and MLP_RS02080 and MLP_RS13655 and MLP_RS15500 and MLP_RS12050 and MLP_RS02340
   KEGG R01183

Genes: MLP_RS10870, MLP_RS10865, MLP_RS22965, MLP_RS10560, MLP_RS13175, MLP_RS16835, MLP_RS13670, MLP_RS02080, MLP_RS13655, MLP_RS15500, MLP_RS12050, MLP_RS02340, MLP_RS10855, MLP_RS06255, MLP_RS17830